Plastoquinone biosynthesis in an organism or community that the file does not name
Subsystem of Model Exported from COBRA Toolbox (emilpaulitz/PCM), a genome-scale metabolic model of an organism or community that the file does not name. It holds 5 reactions and 10 genes.

reaction | equation | compartment | EC | gene rule | PMID
R00734: L-tyrosine:2-oxoglutarate aminotransferase | alpha-Ketoglutarate, 2-Oxoglutarate + H+, proton + L-Tyrosine <=> Glutamate + 3-(4-Hydroxyphenyl)pyruvate | chloroplast | 2.6.1.1, 2.6.1.9 | AT4G31990 or AT5G11520 or AT1G71920 or AT5G10330 or AT2G22250 | -
R02521: 4-hydroxyphenylpyruvate:oxygen oxidoreductase (hydroxylating,decarboxylating); 1.13.11.27 | O2, oxygen + 3-(4-Hydroxyphenyl)pyruvate => CO2, carbon dioxide + Homogentisate | chloroplast | 1.13.11.27 | AT1G06570 | -
R08782: all-trans-nonaprenyl-diphosphate:homogentisate nonaprenyltransferase (decarboxylating); 2.5.1.117 | all-trans-Nonaprenyl diphosphate + Homogentisate <=> CO2, carbon dioxide + Diphosphate, Pyrophosphate + 3 H+, proton + 2-Methyl-6-solanyl-1,4-benzoquinol | chloroplast | 2.5.1.117 | AT3G11945 | -
R09251: geranylgeranyl-diphosphate:isopentenyl-diphosphate transtransferase (adding 5 isopentenyl units; 2.5.1.85 | 3 H+, proton + 5 [PR0101] Isopentenyl_diphosphate + Geranylgeranyl_diphosphate => 5 Diphosphate, Pyrophosphate + all-trans-Nonaprenyl diphosphate | chloroplast | 2.5.1.85 | AT1G17050 or AT1G78510 | -
R10709: S-adenosyl-L-methionine:2-methyl-6-solanyl-1,4-benzoquinol C3-methyltransferase | S-Adenosylmethionine + 2-Methyl-6-solanyl-1,4-benzoquinol => Adenosylhomocysteine + H+, proton + Plastoquinol-9 | chloroplast | 2.1.1.295 | AT3G63410 | -